Citric Acid Cycle in an organism or community that the file does not name
Subsystem of SRR9206390.asm1 (Gibbons-Lab/2021_microbiome_course_data), a genome-scale metabolic model of an organism or community that the file does not name. It holds 16 reactions and 21 genes.
The model file names no subsystems; reactions are grouped by the subsystem or pathway that their identifiers have in BiGG, VMH, KEGG or MetaCyc, so a group may be only a fragment of its pathway.

reaction | equation | compartment | EC | gene rule | PMID
Oxoglutarate dehydrogenase (dihydrolipoamide S-succinyltransferase) | CoA + S Succinyldihydrolipoamide => Dihydrolipoamide + Succinyl-CoA | cytosol | 2.3.1.61 | k141_45_81 | -
Succinyl-CoA synthetase (ADP-forming) | ATP + CoA + Succinate <=> ADP + Phosphate + Succinyl-CoA | cytosol | 6.2.1.5 | k141_62_80 or (k141_21_111 and k141_21_112) | -
FRD | FADH2 + Fumarate => FAD + Succinate | cytosol | 1.3.5.1 | k141_62_76 | -
Fumarate reductase | Fumarate + Menaquinol 8 => Menaquinone 8 + Succinate | cytosol | - | k141_62_17 or k141_62_76 | -
Fumarate reductase | 2-Demethylmenaquinol 8 + Fumarate => 2-Demethylmenaquinone 8 + Succinate | cytosol | 1.3.99.1 | k141_62_17 or k141_62_76 | -
Fumarase | Fumarate + H2O <=> L-Malate | cytosol | 4.2.1.2 | k141_34_31 or k141_36_161 | -
Malate dehydrogenase | L-Malate + NAD+ <=> H+ + NADH + Oxaloacetate | cytosol | 1.1.1.299, 1.1.1.37 | k141_30_108 | -
Citrate synthase | Acetyl-CoA + H2O + Oxaloacetate => Citrate + CoA + H+ | cytosol | 2.3.3.1, 2.3.3.16, 2.3.3.3 | k141_23_132 | -
Aconitate hydratase | Citrate <=> Isocitrate | cytosol | 4.2.1.3 | k141_23_130 or (k141_17_3 and k141_17_5) | -
Aconitase (half-reaction B, Isocitrate hydro-lyase) | Cis-Aconitate + H2O <=> Isocitrate | cytosol | 4.2.1.3 | k141_23_130 | -
Isocitrate dehydrogenase (NADP) | Isocitrate + NADP+ <=> 2-Oxoglutarate + CO2 + NADPH | cytosol | 1.1.1.42 | k141_23_131 | -
2-Oxogluterate dehydrogenase | 2-Oxoglutarate + CoA + NAD+ => CO2 + NADH + Succinyl-CoA | cytosol | 1.2.1.52, 1.2.4.2, 1.8.1.4, 2.3.1.61 | k141_45_79 or k141_55_32 or k141_62_78 or (k141_45_79 and k141_45_81) or (k141_45_79 and k141_62_78) or (k141_45_81 and k141_62_78) | -
MNXR84838 | 2-Oxoglutarate + CoA + 2 Oxidized ferredoxin => CO2 + 2 Reduced ferredoxin + H+ + Succinyl-CoA | cytosol | - | k141_56_32 and k141_56_33 | -
2 oxoglutarate decarboxylase | 2-Oxoglutarate + H+ => CO2 + Succinic semialdehyde | cytosol | 4.1.1.71 | k141_17_212 or k141_17_57 | -
Aconitase (half-reaction A, Citrate hydro-lyase) | Citrate <=> Cis-Aconitate + H2O | cytosol | 4.2.1.3 | k141_23_130 | -
Succinate dehydrogenase | FADH2 + Fumarate => FAD + Succinate | cytosol | 1.3.5.1 | k141_62_17 or k141_62_76 | -